Path2Models BMID000000140502: Galactose metabolism
Organism: Streptococcus thermophilus (strain ATCC BAA-491 / LMD-9)
18 reactions and 16 genes.
The model assigns no subsystems; reactions are grouped by the KEGG pathway of their KEGG reaction, so a group may be only a fragment of its pathway. Arrows are two-way because the pipeline did not curate directions.

1. alpha-D-Glucose 1-phosphate 1,6-phosphomutase, EC 5.4.2.10, 5.4.2.2, 5.4.2.5, 5.4.2.6, 5.4.2.8
   alpha-D-glucose 6-phosphate(2-) <=> alpha-D-glucose 1-phosphate(2-)  (intracellular)
   Genes: STER_0833 or MetaCyc_GJ9F_833_MONOMER

2. UTP:alpha-D-glucose-1-phosphate uridylyltransferase, EC 2.7.7.9
   H(+) + diphosphate(3-) + UDP-D-glucose(2-) <=> H(+) + UTP (3-) + alpha-D-glucose 1-phosphate(2-)  (intracellular)
   Genes: STER_1810 or MetaCyc_GJ9F_1810_MONOMER

3. UDP-glucose:alpha-D-galactose-1-phosphate uridylyltransferase, EC 2.7.7.12
   alpha-D-galactose 1-phosphate(2-) + UDP-D-glucose(2-) <=> alpha-D-glucose 1-phosphate(2-) + UDP-alpha-D-galactose  (intracellular)
   Genes: STER_1370 or MetaCyc_GJ9F_1370_MONOMER

4. UDP-glucose 4-epimerase, EC 5.1.3.2
   UDP-D-glucose(2-) <=> UDP-alpha-D-galactose  (intracellular)
   Genes: STER_1125 or STER_1369 or MetaCyc_GJ9F_1125_MONOMER or MetaCyc_GJ9F_1369_MONOMER

5. UTP:alpha-D-galactose-1-phosphate uridylyltransferase, EC 2.7.7.10
   H(+) + diphosphate(3-) + UDP-alpha-D-galactose <=> H(+) + UTP (3-) + alpha-D-galactose 1-phosphate(2-)  (intracellular)
   Genes: STER_1370 or MetaCyc_GJ9F_1810_MONOMER

6. ATP:D-galactose 1-phosphotransferase, EC 2.7.1.6
   H(+) + alpha-D-galactose 1-phosphate(2-) + ADP <=> ATP + D-galactopyranose  (intracellular)
   Genes: STER_1371

7. Lactose galactohydrolase, EC 3.2.1.108, 3.2.1.23
   H2O + lactose <=> D-galactopyranose + alpha-D-glucose  (intracellular)
   Genes: STER_1366

8. ATP:alpha-D-glucose 6-phosphotransferase, EC 2.7.1.1, 2.7.1.2
   H(+) + alpha-D-glucose 6-phosphate(2-) + ADP <=> ATP + alpha-D-glucose  (intracellular)
   Genes: STER_0770

9. alpha-D-Glucose 6-phosphate phosphohydrolase, EC 3.1.3.9
   H2O + alpha-D-glucose 6-phosphate(2-) <=> phosphate + alpha-D-glucose  (intracellular)
   Genes: STER_0770

10. Galactan galactohydrolase, EC 3.2.1.23
   H2O + galactan <=> galactan + D-galactopyranose  (intracellular)
   Genes: STER_1366

11. UTP:D-Tagatose 6-phosphate 1-phosphotransferase, EC 2.7.1.11
   2 H(+) + D-tagatose 1,6-bisphosphate + UDP <=> UTP (3-) + D-tagatofuranose 6-phosphate(2-)  (intracellular)
   Genes: STER_1164

12. ATP:D-tagatose-6-phosphate 1-phosphotransferase, EC 2.7.1.11, 2.7.1.144, 2.7.1.145, 2.7.1.56
   H(+) + D-tagatose 1,6-bisphosphate + ADP <=> ATP + D-tagatofuranose 6-phosphate(2-)  (intracellular)
   Genes: STER_1164

13. CTP:D-Tagatose 6-phosphate 1-phosphotransferase, EC 2.7.1.11
   2 H(+) + D-tagatose 1,6-bisphosphate + CDP <=> CTP(3-) + D-tagatofuranose 6-phosphate(2-)  (intracellular)
   Genes: STER_1164

14. ITP:D-Tagatose 6-phosphate 1-phosphotransferase, EC 2.7.1.11
   2 H(+) + D-tagatose 1,6-bisphosphate + IDP <=> ITP(3-) + D-tagatofuranose 6-phosphate(2-)  (intracellular)
   Genes: STER_1164

15. UDP-D-galactopyranose furanomutase, EC 5.4.99.9
   UDP-alpha-D-galactose <=> UDP-alpha-D-galactofuranose  (intracellular)

16. Stachyose fructohydrolase, EC 3.2.1.26
   stachyose + H2O <=> beta-D-fructofuranose + manninotriose  (intracellular)
   Genes: STER_1711

17. Raffinose fructohydrolase, EC 3.2.1.26
   H2O + raffinose <=> melibiose + beta-D-fructofuranose  (intracellular)
   Genes: STER_1711

18. N-acetyl-D-galactosamine 6-phosphate amidohydrolase, EC 3.5.1.25
   H2O + N-acetyl-D-galactosamine 6-phosphate <=> acetate + D-galactosamine 6-phosphate  (intracellular)
   Genes: MetaCyc_GJ9F_537_MONOMER

Genes: STER_0833, MetaCyc_GJ9F_833_MONOMER, STER_0770, STER_1810, MetaCyc_GJ9F_1810_MONOMER, STER_1164, STER_1711, STER_1366, STER_1125, STER_1369, MetaCyc_GJ9F_1125_MONOMER, MetaCyc_GJ9F_1369_MONOMER, STER_1370, MetaCyc_GJ9F_1370_MONOMER, STER_1371, MetaCyc_GJ9F_537_MONOMER